Pyrimidine catabolism in Streptococcus agalactiae GB00557
Subsystem of AGORA2 Streptococcus agalactiae GB00557, a genome-scale metabolic model of Streptococcus agalactiae GB00557, version 2.01. It holds 12 reactions and 13 genes.

1. ATP:2-deoxy-5-hydroxymethylcytidine-5-diphosphate phosphotransferase (2DOHMC5DPT)
   2-Deoxy-5-hydroxymethylcytidine-5-diphosphate + ATP <=> 2-Deoxy-5-hydroxymethylcytidine-5-triphosphate + ADP  (cytosol)
   Genes: WP_000438312.1

2. dCMP deaminase irreversible (DCMPDAi)
   dCMP + H2O + H+ => dUMP + Ammonium  (cytosol)
   Genes: SAG0329_RS113265

3. 5-Nucleotidase (dUMP) (NTD1), EC 3.1.3.5, 3.1.3.89
   dUMP + H2O => Deoxyuridine + phosphate  (cytosol)
   Genes: SAG0329_RS114290

4. dCTP aminohydrolase (dUMP-forming) (DCTPAH)
   dCTP + 2 H2O => dUMP + Ammonium + Diphosphate  (cytosol)
   Genes: WP_000526762.1 or SAG0329_RS120315

5. DUTP Diphosphatase (DUTPDP), EC 3.6.1.-, 3.6.1.23, 3.6.1.9
   dUTP + H2O => dUMP + H+ + Diphosphate  (cytosol)
   Genes: (QOR44_RS00815 or SAG0329_RS117665) or (SAG0329_RS119090 or WP_000905330.1)

6. 5-Nucleotidase (UMP) (NTD2), EC 3.1.3.5
   H2O + UMP => phosphate + Uridine  (cytosol)
   Genes: SAG0329_RS114290

7. Pyrimidine-Nucleoside Phosphorylase (Uracil) (PYNP2r), EC 2.4.2.2, 2.4.2.3
   phosphate + Uridine <=> alpha-D-Ribose 1-phosphate + uracil  (cytosol)
   Genes: SAG0329_RS117725 or udp or SAG0329_RS115890

8. 5-Nucleotidase (dCMP) (NTD3), EC 3.1.3.5, 3.1.3.89
   dCMP + H2O => Deoxycytidine + phosphate  (cytosol)
   Genes: SAG0329_RS114290

9. Deoxycytidine Deaminase (DCYTD), EC 3.5.4.5
   Deoxycytidine + H2O + H+ => Deoxyuridine + Ammonium  (cytosol)
   Genes: (WP_000526762.1 or SAG0329_RS120315) or SAG0329_RS112060

10. 5-Nucleotidase (CMP) (NTD4), EC 3.1.3.5, 3.1.3.91
   CMP + H2O => Cytidine + phosphate  (cytosol)
   Genes: SAG0329_RS114290

11. Cytidine Deaminase (CYTD), EC 3.5.4.5
   Cytidine + H2O + H+ => Ammonium + Uridine  (cytosol)
   Genes: (WP_000526762.1 or SAG0329_RS120315) or SAG0329_RS112060

12. 5-Nucleotidase (dTMP) (NTD5), EC 3.1.3.35, 3.1.3.5, 3.1.3.89
   dTMP + H2O => phosphate + Thymidine  (cytosol)
   Genes: SAG0329_RS114290